Chloroalkane and chloroalkene degradation in Lacticaseibacillus rhamnosus
Subsystem of Lactobacillus rhamnosus strain Lrh16 (Tjmoutinho/Lactobacillus), a genome-scale metabolic model of Lacticaseibacillus rhamnosus. It holds 3 reactions and 3 genes.
The model file names no subsystems; reactions are grouped by the subsystem or pathway that their identifiers have in BiGG, VMH, KEGG or MetaCyc, so a group may be only a fragment of its pathway.

reaction | equation | compartment | EC | gene rule | PMID
rxn14054_c: trans-3-Chloro-2-propene-1-ol:NAD+ oxidoreductase | NAD + trans-3-Chloro-2-propene-1-ol <-> NADH + H+ + 3-Chloroallyl aldehyde | cytosol | 1.1.1.1 | 47715_._166_._peg_._2285 or 47715_._166_._peg_._459 | -
rxn14089_c: cis-3-Chloro-2-propene-1-ol:NAD+ oxidoreductase | NAD + cis-3-Chloro-2-propene-1-ol <-> NADH + H+ + cis-3-Chloroallyl aldehyde | cytosol | 1.1.1.1 | 47715_._166_._peg_._2285 or 47715_._166_._peg_._459 | -
rxn00428_c: dichloromethane chloride-lyase (adding H2O; chloride-hydrolysing; formaldehyde-forming) | H2O + Dichloromethane <-> Formaldehyde + 2 H+ + 2 Cl- | cytosol | 4.5.1.3 | 47715_._166_._peg_._1419 | -